One subsystem of AGORA2 Helicobacter pylori NQ367, a genome-scale metabolic model of Helicobacter pylori NQ367, version 2.01: 3 reactions and 4 genes.
Reactions are grouped by the subsystem they have in other AGORA2 strains.

reaction | equation | compartment | EC | gene rule | PMID
imidazoleglycerol-phosphate dehydratase | D-erythro-1-(Imidazol-4-yl)glycerol 3-phosphate => H2O + 3-(Imidazol-4-yl)-2-oxopropyl phosphate | cytoplasm | 4.2.1.19 | HPNQ367_RS05860 | -
iad[c] amidohydrolase | H2O + Indole-3-acetamide => indole-3-acetate + Ammonium | cytoplasm | 3.5.1.4 | HPNQ367_RS05015 | -
Imidazolonepropionase | 4-Imidazolone-5-propanoate + H2O => N-Formimidoyl-L-glutamate + H+ | cytoplasm | 3.5.2.7 | WP_000604501.1 or HPNQ367_RS07420 | -

Subsystem: Histidine metabolism